Prevotella copri CB7 DSM 18205 (maitevs/proyecto_redes): Glyoxylate and dicarboxylate metabolism
Organism: Segatella copri DSM 18205
3 reactions and 2 genes.
The model file names no subsystems; reactions are grouped by the subsystem or pathway that their identifiers have in BiGG, VMH, KEGG or MetaCyc, so a group may be only a fragment of its pathway.

1. 2-dehydro-3-deoxy-phosphogluconate aldolase (DDPGA), EC 4.1.3.16, 4.1.3.42
   4-hydroxy-2-oxoglutarate(2-) <=> Glyoxylate + Pyruvate  (cytosol)
   Genes: 537011_5_peg_2184 or 537011_5_peg_3010

2. Glycolate dehydrogenase (NAD) (GLYCLTDxr)
   Glycolate + NAD+ <=> Glyoxylate + H+ + NADH  (cytosol)

3. Glyoxylate synthase, reversible (GLXS)
   CoA + H+ + (S)-Malate <=> Acetyl-CoA + Glyoxylate + H2O  (cytosol)

Genes: 537011_5_peg_2184, 537011_5_peg_3010